genome-scale metabolic model for Pseudomonas aeruginosa PAO1 (medeirosfilho1/Integration-paeruginosa): Vitamin B6 metabolism
Organism: Pseudomonas aeruginosa PAO1
13 reactions and 9 genes.

1. D-erythrose 4-phosphate:NAD+ oxidoreductase, EC 1.2.1.72
   H2O + NAD + D-Erythrose4-phosphate ⇌ NADH + 2 H+ + 4-Phosphoerythronate  (cytosol)
   Genes: epd
   Note: PROTEIN_ASSOCIATION: Epd
PROTEIN_CLASS: 1.2.1.72
SOURCE: iMO1056|Opt208964
DGR: -9.8
DGR_ERROR: 1.18
KEGG: R01825
METACYC: ERYTH4PDEHYDROG-RXN.c
BIGG: E4PD
IMO1056: E4PD
KEGG_PATHWAY: Vitamin B6 metabolism
METACYC_PATHWAY: Biosynthesis|Cofactor-Biosynthesis|PWY0-845|PYRIDOXSYN-PWY|Vitamin-B6-Biosynthesis|Vitamin-Biosynthesis
MODELSEED_PATHWAY: Scenario:Pyridoxin (Vitamin B6) Biosynthesis/Erythrose4P and Deoxyxylulose5P to Pyridoxal5P;Scenario:Pyridoxin (Vitamin B6) Biosynthesis/Pyridoxamine to Pyridoxal5P;Scenario:Pyridoxin (Vitamin B6) Biosynthesis/Pyridoxine to Pyridoxal5P;Scenario:Pyridoxin

2. 4-phospho-D-erythronate:NAD+ 2-oxidoreductase, EC 1.1.1.290
   NAD + 4-Phosphoerythronate ⇌ NADH + H+ + 2-Oxo-3-hydroxy-4-phosphobutanoate  (cytosol)
   Genes: pdxB
   Note: PROTEIN_ASSOCIATION: PdxB
PROTEIN_CLASS: 1.1.1.290
SOURCE: iMO1056|Opt208964
DGR: 6.22
DGR_ERROR: 1.1
KEGG: R04210
METACYC: ERYTHRON4PDEHYDROG-RXN.c
BIGG: PERD
IMO1056: PERD
KEGG_PATHWAY: Vitamin B6 metabolism
METACYC_PATHWAY: Biosynthesis|Cofactor-Biosynthesis|PWY0-845|PYRIDOXSYN-PWY|Vitamin-B6-Biosynthesis|Vitamin-Biosynthesis
MODELSEED_PATHWAY: Scenario:Pyridoxin (Vitamin B6) Biosynthesis/Erythrose4P and Deoxyxylulose5P to Pyridoxal5P;Scenario:Pyridoxin (Vitamin B6) Biosynthesis/Pyridoxamine to Pyridoxal5P;Scenario:Pyridoxin (Vitamin B6) Biosynthesis/Pyridoxine to Pyridoxal5P;Scenario:Pyrid

3. ATP:pyridoxal 5'-phosphotransferase, EC 2.7.1.35
   ATP + PM → ADP + Pyridoxamine phosphate  (cytosol)
   Genes: pdxY
   Note: PROTEIN_ASSOCIATION: PdxY
PROTEIN_CLASS: 2.7.1.35
SOURCE: iMO1056|Opt208964
DGR: -14.03
DGR_ERROR: 0.24
KEGG: R02493
METACYC: PYRAMKIN-RXN.c
BIGG: PYDAMK|U82
IMO1056: PYDAMK
KEGG_PATHWAY: Vitamin B6 metabolism
METACYC_PATHWAY: Biosynthesis|Cofactor-Biosynthesis|PLPSAL-PWY|PWY0-845|Vitamin-B6-Biosynthesis|Vitamin-Biosynthesis
MODELSEED_PATHWAY: Scenario:Pyridoxin (Vitamin B6) Biosynthesis/Erythrose4P and Deoxyxylulose5P to Pyridoxal5P;Scenario:Pyridoxin (Vitamin B6) Biosynthesis/Pyridoxamine to Pyridoxal5P;Scenario:Pyridoxin (Vitamin B6) Biosynthesis/Pyridoxine to Pyridoxal5P;Scenario:Pyridoxin

4. Pyridoxamine-5'-phosphate:oxygen oxidoreductase (deaminating), EC 1.4.3.5
   H2O + O2 + Pyridoxamine phosphate → NH3 + Pyridoxal phosphate + H2O2  (cytosol)
   Genes: (pdxH) or (phzG2) or (phzG1)
   Note: PROTEIN_ASSOCIATION: PhzG2 or PhzG1 or PdxH
PROTEIN_CLASS: 1.4.3.5
SOURCE: iMO1056|Opt208964
DGR: -25.57
DGR_ERROR: 1.06
KEGG: R00277
METACYC: PMPOXI-RXN.c
BIGG: PDX3_1|PDX3_5
IMO1056: PYAM5PO
KEGG_PATHWAY: Vitamin B6 metabolism
METACYC_PATHWAY: Biosynthesis|Cofactor-Biosynthesis|PLPSAL-PWY|PWY0-845|Vitamin-B6-Biosynthesis|Vitamin-Biosynthesis
MODELSEED_PATHWAY: Scenario:Pyridoxin (Vitamin B6) Biosynthesis/Erythrose4P and Deoxyxylulose5P to Pyridoxal5P;Scenario:Pyridoxin (Vitamin B6) Biosynthesis/Pyridoxamine to Pyridoxal5P;Scenario:Pyridoxin (Vitamin B6) Biosynthesis/Pyridoxine to Pyridoxal5P

5. Pyridoxine 5-phosphate:oxygen oxidoreductase (deaminating), EC 1.4.3.5
   O2 + Pyridoxine phosphate ⇌ Pyridoxal phosphate + H2O2  (cytosol)
   Genes: (pdxH) or (phzG2) or (phzG1)
   Note: PROTEIN_ASSOCIATION: PhzG2 or PhzG1 or PdxH
PROTEIN_CLASS: 1.4.3.5
SOURCE: iMO1056|Opt208964
DGR: -28.04
DGR_ERROR: 0.78
KEGG: R00278
METACYC: PNPOXI-RXN.c
BIGG: PDX3_2|PDX5PO|PDX5POi
IMO1056: PDX5PO
KEGG_PATHWAY: Vitamin B6 metabolism
METACYC_PATHWAY: Biosynthesis|Cofactor-Biosynthesis|PLPSAL-PWY|PWY0-845|PYRIDOXSYN-PWY|Vitamin-B6-Biosynthesis|Vitamin-Biosynthesis
MODELSEED_PATHWAY: Scenario:Pyridoxin (Vitamin B6) Biosynthesis/Erythrose4P and Deoxyxylulose5P to Pyridoxal5P;Scenario:Pyridoxin (Vitamin B6) Biosynthesis/Pyridoxamine to Pyridoxal5P;Scenario:Pyridoxin (Vitamin B6) Biosynthesis/Pyr

6. Vitamin B6 metabolism, EC 1.1.1.262
   NAD + 4-(Phosphonooxy)-threonine ⇌ NADH + H+ + 2-Amino-3-oxo-4-phosphonooxybutyrate  (cytosol)
   Genes: (pdxA) or (PA2212)
   Note: PROTEIN_ASSOCIATION: PdxA or PA2212
PROTEIN_CLASS: 1.1.1.262
SOURCE: iMO1056|Opt208964
DGR: 3.76
DGR_ERROR: 1.08
KEGG: R05681
METACYC: null
BIGG: THPDH
IMO1056: THPDH
KEGG_PATHWAY: Vitamin B6 metabolism
METACYC_PATHWAY: null
MODELSEED_PATHWAY: Scenario:Pyridoxin (Vitamin B6) Biosynthesis/Erythrose4P and Deoxyxylulose5P to Pyridoxal5P;Scenario:Pyridoxin (Vitamin B6) Biosynthesis/Pyridoxamine to Pyridoxal5P;Scenario:Pyridoxin (Vitamin B6) Biosynthesis/Pyridoxine to Pyridoxal5P;Scenario:Pyridoxin (Vitamin B6) Biosynthesis/Ribulose5P and Glyceraldehyde3P to Pyridoxal5P;Scenario:Pyridoxin (Vitamin 

7. rxn05116
   H+ + 2-Amino-3-oxo-4-phosphonooxybutyrate → CO2 + 3-Amino-2-oxopropyl phosphate  (cytosol)
   Genes: (pdxA) or (PA2212)
   Note: PROTEIN_ASSOCIATION: PdxA or PA2212
PROTEIN_CLASS: 1.1.1.262
SOURCE: Opt208964
DGR: -3.09
DGR_ERROR: 0.54
KEGG: R07406
METACYC: RXN-8447.c
BIGG: SPONT1
IMO1056: null
KEGG_PATHWAY: Vitamin B6 metabolism
METACYC_PATHWAY: Biosynthesis|Cofactor-Biosynthesis|PWY0-845|PYRIDOXSYN-PWY|Vitamin-B6-Biosynthesis|Vitamin-Biosynthesis
MODELSEED_PATHWAY: Scenario:Pyridoxin (Vitamin B6) Biosynthesis/Erythrose4P and Deoxyxylulose5P to Pyridoxal5P
REFERENCES: null

8. pyridoxine 5'-phosphate synthase, EC 2.6.99.2
   1-deoxy-D-xylulose5-phosphate + 3-Amino-2-oxopropyl phosphate → 2 H2O + Phosphate + 2 H+ + Pyridoxine phosphate  (cytosol)
   Genes: pdxJ
   Note: PROTEIN_ASSOCIATION: PdxJ
PROTEIN_CLASS: 2.6.99.2
SOURCE: Opt208964
DGR: -22.13
DGR_ERROR: 2.04
KEGG: R05838
METACYC: PDXJ-RXN.c
BIGG: PDX5PS2
IMO1056: null
KEGG_PATHWAY: Vitamin B6 metabolism
METACYC_PATHWAY: Biosynthesis|Cofactor-Biosynthesis|PWY0-845|PYRIDOXSYN-PWY|Vitamin-B6-Biosynthesis|Vitamin-Biosynthesis
MODELSEED_PATHWAY: Scenario:Pyridoxin (Vitamin B6) Biosynthesis/Erythrose4P and Deoxyxylulose5P to Pyridoxal5P;Scenario:Pyridoxin (Vitamin B6) Biosynthesis/Pyridoxamine to Pyridoxal5P;Scenario:Pyridoxin (Vitamin B6) Biosynthesis/Pyridoxine to Pyridoxal5P;Scenario:Pyridoxin (Vitamin B6)

9. pyridoxine-5'-phosphate phosphohydrolase, EC 3.1.3.74
   H2O + Pyridoxine phosphate → Phosphate + H+ + Pyridoxol  (cytosol)
   Note: PROTEIN_ASSOCIATION: null
PROTEIN_CLASS: 3.1.3.74
SOURCE: iMO1056
DGR: -7.21
DGR_ERROR: 0.74
KEGG: R01911
METACYC: null
BIGG: PDXPP
IMO1056: PDXPP
KEGG_PATHWAY: Vitamin B6 metabolism
METACYC_PATHWAY: null
MODELSEED_PATHWAY: Scenario:Pyridoxin (Vitamin B6) Biosynthesis/Erythrose4P and Deoxyxylulose5P to Pyridoxal5P;Scenario:Pyridoxin (Vitamin B6) Biosynthesis/Pyridoxamine to Pyridoxal5P;Scenario:Pyridoxin (Vitamin B6) Biosynthesis/Pyridoxine to Pyridoxal5P;Scenario:Pyridoxin (Vitamin B6) Biosynthesis/Ribulose5P and Glyceraldehyde3P to Pyridoxal5P;Scenario:Pyridoxin (Vitamin B6) Biosynthesis/Gly

10. Pyridoxine:oxygen oxidoreductase (deaminating), EC 1.1.3.12, 1.4.3.5
   O2 + Pyridoxol ⇌ H2O2 + Pyridoxal  (cytosol)
   Genes: (pdxH) or (phzG2) or (phzG1)
   Note: PROTEIN_ASSOCIATION: PhzG2 or PhzG1 or PdxH
PROTEIN_CLASS: 1.4.3.5
SOURCE: iMO1056|Opt208964
DGR: -28.04
DGR_ERROR: 0.78
KEGG: R01711
METACYC: PYRIDOXINE-4-OXIDASE-RXN.c
BIGG: PDX3_3|PYDXNO
IMO1056: PYDXNO
KEGG_PATHWAY: Vitamin B6 metabolism
METACYC_PATHWAY: Biosynthesis|Cofactor-Biosynthesis|PWY-5499
MODELSEED_PATHWAY: Scenario:Gamma-aminobutyrate (GABA) shunt/Aminobutanal to Succinate semialdehyde;Scenario:Gamma-aminobutyrate (GABA) shunt/Succinate semialdehyde to CrotonoylCoA;Scenario:Gamma-aminobutyrate (GABA) shunt/Succinate semialdehyde to Succinate
REFERENCES: null

11. ATP:pyridoxal 5'-phosphotransferase, EC 2.7.1.35
   ATP + Pyridoxal → ADP + Pyridoxal phosphate  (cytosol)
   Genes: pdxY
   Note: PROTEIN_ASSOCIATION: PdxY
PROTEIN_CLASS: 2.7.1.35
SOURCE: iMO1056|Opt208964
DGR: -14.03
DGR_ERROR: 0.24
KEGG: R00174
METACYC: PYRIDOXKIN-RXN.c
BIGG: PYDXK|U83
IMO1056: PYDXK
KEGG_PATHWAY: Vitamin B6 metabolism
METACYC_PATHWAY: Biosynthesis|Cofactor-Biosynthesis|PLPSAL-PWY|PWY0-845|Vitamin-B6-Biosynthesis|Vitamin-Biosynthesis
MODELSEED_PATHWAY: Scenario:Pyridoxin (Vitamin B6) Biosynthesis/Erythrose4P and Deoxyxylulose5P to Pyridoxal5P;Scenario:Pyridoxin (Vitamin B6) Biosynthesis/Pyridoxamine to Pyridoxal5P;Scenario:Pyridoxin (Vitamin B6) Biosynthesis/Pyridoxine to Pyridoxal5P;Scenario:Pyridoxin

12. pyridoxal oxidase
   2 H2O2 + PM ⇌ 2 H2O + 0.5 O2 + NH3 + Pyridoxal  (cytosol)
   Genes: (pdxH) or (phzG2) or (phzG1)
   Note: PROTEIN_ASSOCIATION: PhzG2 or PhzG1 or PdxH
PROTEIN_CLASS: 1.4.3.5
SOURCE: iMO1056
DGR: 93.6
DGR_ERROR: 1.56
KEGG: null
METACYC: null
BIGG: PYDXO
IMO1056: PYDXO
KEGG_PATHWAY: null
METACYC_PATHWAY: null
MODELSEED_PATHWAY: null
REFERENCES: null

13. ATP:pyridoxal 5'-phosphotransferase, EC 2.7.1.-, 2.7.1.35
   ATP + Pyridoxol → ADP + Pyridoxine phosphate  (cytosol)
   Genes: pdxY
   Note: PROTEIN_ASSOCIATION: PdxY
PROTEIN_CLASS: 2.7.1.35
SOURCE: iMO1056|Opt208964
DGR: -14.03
DGR_ERROR: 0.24
KEGG: R01909
METACYC: PNKIN-RXN.c
BIGG: PYDXNK|U81
IMO1056: PYDXNK
KEGG_PATHWAY: Vitamin B6 metabolism
METACYC_PATHWAY: Biosynthesis|Cofactor-Biosynthesis|PLPSAL-PWY|PWY0-845|Vitamin-B6-Biosynthesis|Vitamin-Biosynthesis
MODELSEED_PATHWAY: Scenario:Pyridoxin (Vitamin B6) Biosynthesis/Erythrose4P and Deoxyxylulose5P to Pyridoxal5P;Scenario:Pyridoxin (Vitamin B6) Biosynthesis/Pyridoxamine to Pyridoxal5P;Scenario:Pyridoxin (Vitamin B6) Biosynthesis/Pyridoxine to Pyridoxal5P;Scenario:Pyridoxin (V

Genes: pdxY, pdxH, phzG2, phzG1, epd, pdxB, pdxA, PA2212, pdxJ